all_models_refined (auz107/DS_Lab): Metabolic pathways
Organism: Scheffersomyces stipitis
18 reactions and 21 genes.

reaction | equation | compartment | EC | gene rule | PMID
r277: Electron-transferring-flavoprotein:ubiquinone oxidoreductase | Ubiquinone + Reduced electron-transferring flavoprotein ⇌ Ubiquinol + Electron-transferring flavoprotein | several | - | PICST_49344 | -
r303: S-Adenosyl-L-methionine:tRNA guanine N2-methyltransferase | S-Adenosyl-L-methionine_C15H22N6O5S + tRNA guanine ⇌ S-Adenosyl-L-homocysteine_C14H20N6O5S + tRNA containing N2-methylguanine | several | - | - | -
r313: S-Adenosyl-L-methionine:2-(3-carboxy-3-aminopropyl)-L-histidine methyltransferase | S-Adenosyl-L-methionine_C15H22N6O5S + Peptide 2-(3-carboxy-3-aminopropyl)-L-histidine_C11H15N5O4R2 ⇌ S-Adenosyl-L-homocysteine_C14H20N6O5S + Peptide 2-[3-carboxy-3-(methylammonio)propyl]-L-histidine_C12H17N5O4R2 | several | - | PICST_78373 | -
r304: S-Adenosyl-L-methionine:tRNA guanine N2-methyltransferase | S-Adenosyl-L-methionine_C15H22N6O5S + tRNA guanine ⇌ S-Adenosyl-L-homocysteine_C14H20N6O5S + tRNA containing N2-methylguanine | several | - | PICST_65944 | -
r420: Tetradecanoyl-CoA:glycylpeptide N-tetradecanoyltransferase | Tetradecanoyl-CoA_C35H62N7O17P3S + Glycylpeptide ⇌ CoA_C21H36N7O16P3S + N-Tetradecanoylglycylpeptide | several | - | PICST_80771 | -
r442: dolichyl-phosphate-mannose-protein mannosyltransferase | Protein serine_C4H6N2O3R2 + Dolichyl phosphate D-mannose ⇌ G13027 + Dolichyl phosphate | several | - | PICST_53466 or PICST_57202 or PICST_70572 or PICST_72313 or PICST_90238 | -
r515: delta2-isopentenyl-diphosphate:tRNA isopentenyltransferase | Dimethylallyl diphosphate_C5H12O7P2 + tRNA → Diphosphate_P2H4O7 + tRNA containing 6-isopentenyladenosine | several | - | - | -
r501: squalene synthase | H+_H + NADPH_C21H30N7O17P3 + 2 trans,trans-Farnesyl diphosphate_C15H28O7P2 ⇌ 2 Diphosphate_P2H4O7 + NADP+_C21H29N7O17P3 + Squalene_C30H50 | several | - | PICST_83429 | -
r152: Ferredoxin:NADP+ oxidoreductase | H+_H + NADP+_C21H29N7O17P3 + 2 Reduced ferredoxin ⇌ NADPH_C21H30N7O17P3 + 2 Oxidized ferredoxin | several | - | PICST_52035 | -
r29: 1-Palmitoylglycerol-3-phosphate:NADP+ oxidoreductase | H+_H + NADPH_C21H30N7O17P3 + Palmitoylglycerone phosphate_C19H37O7P → NADP+_C21H29N7O17P3 + 1-Palmitoylglycerol 3-phosphate_C19H39O7P | several | - | PICST_54648 or PICST_85576 | -
r282: NADPH2:quinone oxidoreductase | H+_H + NADPH_C21H30N7O17P3 + 2 Quinone_C6H4O2 ⇌ NADP+_C21H29N7O17P3 + 2 Semiquinone | several | - | - | -
r544: Transferases | Phosphatidylethanolamine_C7H12NO8PR2 + G00140 ⇌ Diacylglycerol_C5H6O5R2 + G00141 | several | - | PICST_66043 or PICST_30785 | -
r597: ATP:[isocitrate dehydrogenase (NADP+)] phosphotransferase | ATP_C10H16N5O13P3 + [Isocitrate dehydrogenase (NADP+)]_C4H6N2O3R2 ⇌ ADP_C10H15N5O10P2 + [Isocitrate dehydrogenase (NADP+)] phosphate_C4H7N2O6PR2 | several | - | - | -
r949: 4a-hydroxytetrahydrobiopterin hydro-lyase | 4a-Hydroxytetrahydrobiopterin_C9H15N5O4 ⇌ H2O_H2O + Dihydrobiopterin_C9H13N5O3 | several | - | - | -
r246: methylamine:oxygen oxidoreductase (deaminating) (copper-containing) | H2O_H2O + Oxygen_O2 + Methylamine_CH5N → H2O2_H2O2 + NH3_NH3 + Formaldehyde_CH2O | several | - | PICST_55523 and PICST_83878 | -
r728: 4-Nitrophenyl phosphate phosphohydrolase | H2O_H2O + 4-Nitrophenyl phosphate_C6H6NO6P → Orthophosphate_H3PO4 + 4-Nitrophenol_C6H5NO3 | several | - | PICST_55335 or PICST_59523 | -
r991: tRNA-uridine uracilmutase | tRNA uridine ⇌ tRNA pseudouridine | several | - | PICST_58964 | -
r992: tRNA-uridine uracilmutase | tRNA uridine ⇌ tRNA pseudouridine | several | - | PICST_63360 | -

Genes: PICST_54648, PICST_85576, PICST_52035, PICST_55523, PICST_83878, PICST_49344, PICST_65944, PICST_78373, PICST_80771, PICST_53466, PICST_57202, PICST_70572, PICST_72313, PICST_90238, PICST_83429, PICST_66043, PICST_30785, PICST_55335, PICST_59523, PICST_58964, PICST_63360